vitamin K-epoxide cycle in Roseicyclus elongatus
Subsystem of Roseibacterium-elongatum (paromita98/RECONSTRUCTION-OF-GENOME-SCALE-METABOLIC-MODEL), a genome-scale metabolic model of Roseicyclus elongatus. It holds 10 reactions and 1 gene.

1. quinone reductase, EC 1.6.5.2
   H+ + NADH + Menaquinone 7 → NAD + mql7  (cytosol)
   Genes: NZ_CP004372_1_1265616_1266212

2. NADH:quinone oxidoreductase, EC 1.6.5.2
   H+ + NADH + Chinone → NAD + Quinol  (cytosol)
   Genes: NZ_CP004372_1_1265616_1266212

3. quinone reductase, EC 1.6.5.2
   H+ + NADH + 2-Demethylmenaquinone 8 → NAD + 2-Demethylmenaquinol 8  (cytosol)
   Genes: NZ_CP004372_1_1265616_1266212

4. quinone reductase, EC 1.6.5.2
   H+ + NADPH + Ubiquinone-8 → NADP + Ubiquinol-8  (cytosol)
   Genes: NZ_CP004372_1_1265616_1266212

5. quinone reductase, EC 1.6.5.2
   H+ + NADPH + 2-Demethylmenaquinone 8 → NADP + 2-Demethylmenaquinol 8  (cytosol)
   Genes: NZ_CP004372_1_1265616_1266212

6. quinone reductase, EC 1.6.5.2
   H+ + NADPH + Menaquinone6 → NADP + Menaquinol6  (cytosol)
   Genes: NZ_CP004372_1_1265616_1266212

7. quinone reductase, EC 1.6.5.2
   H+ + NADPH + 2-demethylmenaquinone-6 → NADP + 2-[(2E,6E,10E,14E,18E)-3,7,11,15,19,23-hexamethyltetracosa-2,6,10,14,18,22-hexaen-1-yl]naphthalene-1,4-diol  (cytosol)
   Genes: NZ_CP004372_1_1265616_1266212

8. quinone reductase, EC 1.6.5.2
   H+ + NADH + 2-demethylmenaquinone-6 → NAD + 2-[(2E,6E,10E,14E,18E)-3,7,11,15,19,23-hexamethyltetracosa-2,6,10,14,18,22-hexaen-1-yl]naphthalene-1,4-diol  (cytosol)
   Genes: NZ_CP004372_1_1265616_1266212

9. quinone reductase, EC 1.6.5.2
   H+ + NADH + Menaquinone6 → NAD + Menaquinol6  (cytosol)
   Genes: NZ_CP004372_1_1265616_1266212

10. quinone reductase, EC 1.6.5.2
   H+ + NADH + Ubiquinone-8 → NAD + Ubiquinol-8  (cytosol)
   Genes: NZ_CP004372_1_1265616_1266212